AGORA2 Yersinia enterocolitica subsp palearctica YO527: Transport, periplasmatic (part 1 of 2)
Organism: Yersinia enterocolitica subsp palearctica YO527
331 reactions.

1. meso-2,6-Diaminoheptanedioate diffusion extracellular to periplasm (26DAP_Mtex)
   meso-2,6-Diaminoheptanedioate [extracellular space] <-> meso-2,6-Diaminoheptanedioate [periplasm]

2. meso-2,6-Diaminoheptanedioate transport via proton symport, reversible, periplasmatic (26DAPt2rpp)
   meso-2,6-Diaminoheptanedioate [periplasm] + H+ [periplasm] <-> meso-2,6-Diaminoheptanedioate [cytosol] + H+ [cytosol]

3. 4-Aminobutanoate diffusion extracellular to periplasm (4ABUTtex)
   4-Aminobutanoate [extracellular space] <-> 4-Aminobutanoate [periplasm]

4. 4-aminobutyrate/glutamate antiport, periplasmatic (GLUABUTt7pp)
   4-Aminobutanoate [cytosol] + L-glutamate [periplasm] <-> 4-Aminobutanoate [periplasm] + L-glutamate [cytosol]

5. L-glutamate transport via proton symport, reversible, periplasmatic (GLUt2rpp)
   L-glutamate [periplasm] + H+ [periplasm] <-> L-glutamate [cytosol] + H+ [cytosol]

6. 5-Fluorouracil diffusion extracellular to periplasm (5FURAtex)
   5-Fluorouracil [extracellular space] <-> 5-Fluorouracil [periplasm]

7. 5-Fluorouracil transport via Faciliated Diffusion, periplasmatic (5FURAtpp)
   5-Fluorouracil [periplasm] <-> 5-Fluorouracil [cytosol]

8. acetaldehyde diffusion extracellular to periplasm (ACALDtex)
   Acetaldehyde [extracellular space] <-> Acetaldehyde [periplasm]

9. Acetaldehyde Reversible Transport, periplasmatic (ACALDtpp)
   Acetaldehyde [periplasm] <-> Acetaldehyde [cytosol]

10. N-acetyl-D-glucosamine diffusion extracellular to periplasm (ACGAMtex)
   N-acetyl-D-glucosamine [extracellular space] <-> N-acetyl-D-glucosamine [periplasm]

11. N-Acetyl-D-glucosamine transport via PEP:Pyr PTS, periplasmatic (ACGAptspp)
   N-acetyl-D-glucosamine [periplasm] + Phosphoenolpyruvate [cytosol] -> N-acetyl-D-glucosamine 6-phosphate(2-) [cytosol] + Pyruvate [cytosol]

12. N-acetylneuraminate diffusion extracellular to periplasm (ACNAMtex)
   N-acetylneuraminate [extracellular space] <-> N-acetylneuraminate [periplasm]

13. N-acetylneuraminic acid uptake via ABC transporter, periplasmatic (ACNAMabcpp)
   N-acetylneuraminate [periplasm] + ATP [cytosol] + H2O [cytosol] -> N-acetylneuraminate [cytosol] + ADP [cytosol] + H+ [cytosol] + phosphate [cytosol]

14. acetate diffusion extracellular to periplasm (ACtex)
   Acetate [extracellular space] <-> Acetate [periplasm]

15. acetate transporter, periplasmatic (ACtrpp)
   Acetate [periplasm] <-> Acetate [cytosol]

16. Adenosylcobalamin diffusion extracellular to periplasm (ADOCBLtex)
   Adenosylcobalamin [extracellular space] <-> Adenosylcobalamin [periplasm]

17. Adenosylcobalamin transport via ABC system, periplasmatic (ADOCBLabcpp)
   Adenosylcobalamin [periplasm] + ATP [cytosol] + H2O [cytosol] -> Adenosylcobalamin [cytosol] + ADP [cytosol] + H+ [cytosol] + phosphate [cytosol]

18. L-alanyl-L-aspartate diffusion extracellular to periplasm (ALAASPtex)
   L-alanyl-L-aspartate [extracellular space] <-> L-alanyl-L-aspartate [periplasm]

19. L-alanyl-L-aspartate transport via ABC system, periplasmatic (ALAASPabcpp)
   L-alanyl-L-aspartate [periplasm] + ATP [cytosol] + H2O [cytosol] -> ADP [cytosol] + L-alanyl-L-aspartate [cytosol] + H+ [cytosol] + phosphate [cytosol]

20. L-alanyl-L-glutamine diffusion extracellular to periplasm (ALAGLNtex)
   L-alanyl-L-glutamine [extracellular space] <-> L-alanyl-L-glutamine [periplasm]

21. L-alanyl-L-glutamine transport via ABC system, periplasmatic (ALAGLNabcpp)
   L-alanyl-L-glutamine [periplasm] + ATP [cytosol] + H2O [cytosol] -> ADP [cytosol] + L-alanyl-L-glutamine [cytosol] + H+ [cytosol] + phosphate [cytosol]

22. L-alanyl-L-glutamate diffusion extracellular to periplasm (ALAGLUtex)
   L-alanyl-L-glutamate [extracellular space] <-> L-alanyl-L-glutamate [periplasm]

23. L-alanyl-L-glutamate transport via ABC system, periplasmatic (ALAGLUabcpp)
   L-alanyl-L-glutamate [periplasm] + ATP [cytosol] + H2O [cytosol] -> ADP [cytosol] + L-alanyl-L-glutamate [cytosol] + H+ [cytosol] + phosphate [cytosol]

24. L-alanylglycine diffusion extracellular to periplasm (ALAGLYtex)
   L-alanylglycine [extracellular space] <-> L-alanylglycine [periplasm]

25. L-alanylglycine transport via ABC system, periplasmatic (ALAGLYabcpp)
   L-alanylglycine [periplasm] + ATP [cytosol] + H2O [cytosol] -> ADP [cytosol] + L-alanylglycine [cytosol] + H+ [cytosol] + phosphate [cytosol]

26. L-alanyl-L-histidine diffusion extracellular to periplasm (ALAHIStex)
   L-alanyl-L-histidine [extracellular space] <-> L-alanyl-L-histidine [periplasm]

27. L-alanyl-L-histidine transport via ABC system, periplasmatic (ALAHISabcpp)
   L-alanyl-L-histidine [periplasm] + ATP [cytosol] + H2O [cytosol] -> ADP [cytosol] + L-alanyl-L-histidine [cytosol] + H+ [cytosol] + phosphate [cytosol]

28. L-alanyl-L-leucine diffusion extracellular to periplasm (ALALEUtex)
   L-alanyl-L-leucine [extracellular space] <-> L-alanyl-L-leucine [periplasm]

29. L-alanyl-L-leucine transport via ABC system, periplasmatic (ALALEUabcpp)
   L-alanyl-L-leucine [periplasm] + ATP [cytosol] + H2O [cytosol] -> ADP [cytosol] + L-alanyl-L-leucine [cytosol] + H+ [cytosol] + phosphate [cytosol]

30. L-alanyl-L-threonine diffusion extracellular to periplasm (ALATHRtex)
   L-alanyl-L-threonine [extracellular space] <-> L-alanyl-L-threonine [periplasm]

31. L-alanyl-L-threonine transport via ABC system, periplasmatic (ALATHRabcpp)
   L-alanyl-L-threonine [periplasm] + ATP [cytosol] + H2O [cytosol] -> ADP [cytosol] + L-alanyl-L-threonine [cytosol] + H+ [cytosol] + phosphate [cytosol]

32. D-alanine diffusion extracellular to periplasm (ALA_Dtex)
   D-alanine [extracellular space] <-> D-alanine [periplasm]

33. D-Alanine transport via proton symport irreversible, periplasmatic (DALAt2pp)
   D-alanine [periplasm] + H+ [periplasm] -> D-alanine [cytosol] + H+ [cytosol]

34. L-alanine diffusion extracellular to periplasm (ALA_Ltex)
   L-alanine [extracellular space] <-> L-alanine [periplasm]

35. L-Alanine Reversible Transport via Proton Symport, periplasmatic (ALAt2rpp)
   L-alanine [periplasm] + H+ [periplasm] <-> L-alanine [cytosol] + H+ [cytosol]

36. L-arabinose diffusion extracellular to periplasm (ARAB_Ltex)
   L-arabinose [extracellular space] <-> L-arabinose [periplasm]

37. L-arabinose transport via ABC system, periplasmatic (ARBabcpp), EC 3.6.3.17
   L-arabinose [periplasm] + ATP [cytosol] + H2O [cytosol] -> ADP [cytosol] + L-arabinose [cytosol] + H+ [cytosol] + phosphate [cytosol]

38. L-arabinose transport via proton symport, periplasmatic (ARBt2rpp)
   L-arabinose [periplasm] + H+ [periplasm] <-> L-arabinose [cytosol] + H+ [cytosol]

39. Arbutin diffusion extracellular to periplasm (ARBTtex)
   Arbutin [extracellular space] <-> Arbutin [periplasm]

40. arbutin transport via PEP:Pyr PTS, periplasmatic (ARBTptspp)
   Arbutin [periplasm] + Phosphoenolpyruvate [cytosol] -> Arbutin 6-phosphate [cytosol] + Pyruvate [cytosol]

41. L-arginine diffusion extracellular to periplasm (ARG_Ltex)
   L-arginine [extracellular space] <-> L-arginine [periplasm]

42. L-arginine transport via ABC system, periplasmatic (ARGabcpp), EC 3.6.3.21
   L-arginine [periplasm] + ATP [cytosol] + H2O [cytosol] -> ADP [cytosol] + L-arginine [cytosol] + H+ [cytosol] + phosphate [cytosol]

43. Y+Lat2 Utilized Transport, periplasmatic (r1667pp)
   L-arginine [periplasm] + Ornithine [cytosol] <-> L-arginine [cytosol] + Ornithine [periplasm]

44. ornithine transport via ABC system, periplasmatic (ORNabcpp), EC 3.6.3.21
   ATP [cytosol] + H2O [cytosol] + Ornithine [periplasm] -> ADP [cytosol] + H+ [cytosol] + Ornithine [cytosol] + phosphate [cytosol]

45. putrescine/ornithine antiporter, periplasmatic (PTRCORNt7pp)
   Ornithine [cytosol] + Putrescine [periplasm] <-> Ornithine [periplasm] + Putrescine [cytosol]

46. Ornithine diffusion extracellular to periplasm (ORNtex)
   Ornithine [extracellular space] <-> Ornithine [periplasm]

47. L-asparagine diffusion extracellular to periplasm (ASN_Ltex)
   L-asparagine [extracellular space] <-> L-asparagine [periplasm]

48. L-asparagine reversible transport via proton symport, periplasmatic (ASNt2rpp)
   L-asparagine [periplasm] + H+ [periplasm] <-> L-asparagine [cytosol] + H+ [cytosol]

49. arsenite diffusion extracellular to periplasm (ASO3tex)
   arsenite [extracellular space] <-> arsenite [periplasm]

50. arsenite transport via diffusion, periplasmatic (ASO3tpp)
   arsenite [periplasm] <-> arsenite [cytosol]

51. arsenate diffusion extracellular to periplasm (ASO4tex)
   arsenate [extracellular space] <-> arsenate [periplasm]

52. Arsenate transport via permease, periplasmatic (ASO4tpp)
   arsenate [periplasm] <-> arsenate [cytosol]

53. L-aspartate diffusion extracellular to periplasm (ASP_Ltex)
   L-aspartate [extracellular space] <-> L-aspartate [periplasm]

54. L-aspartate transport via ABC system, periplasmatic (ASPabcpp), EC 3.6.3.21
   L-aspartate [periplasm] + ATP [cytosol] + H2O [cytosol] -> ADP [cytosol] + L-aspartate [cytosol] + H+ [cytosol] + phosphate [cytosol]

55. Aspartate transport via proton symport (2 H) irreversible, periplasmatic (ASPt2_2ipp)
   L-aspartate [periplasm] + 2 H+ [periplasm] -> L-aspartate [cytosol] + 2 H+ [cytosol]

56. L-asparate transport via proton symport (3 H), periplasmatic (ASPt2_3pp)
   L-aspartate [periplasm] + 3 H+ [periplasm] -> L-aspartate [cytosol] + 3 H+ [cytosol]

57. Benzamide transport via proton symport, periplasm (BZAMt2rpp)
   Benzamide [periplasm] + H+ [periplasm] <-> Benzamide [cytosol] + H+ [cytosol]

58. beta-glucuronidase reaction product export Benzoate, periplasmatic (BZtepp)
   benzoate [cytosol] -> benzoate [periplasm]

59. benzoate diffusion extracellular to periplasm (BZtex)
   benzoate [extracellular space] <-> benzoate [periplasm]

60. chenodeoxycholate diffusion extracellular to periplasm (C02528tex)
   chenodeoxycholate [extracellular space] <-> chenodeoxycholate [periplasm]

61. calcium(2+) diffusion extracellular to periplasm (CA2tex), EC 3.6.3.8
   calcium(2+) [extracellular space] <-> calcium(2+) [periplasm]

62. Calcium transport via proton antiport, irreversible, periplasmatic (CAt4ipp)
   calcium(2+) [periplasm] + H+ [cytosol] -> calcium(2+) [cytosol] + H+ [periplasm]

63. Cob(I)alamin diffusion extracellular to periplasm (CBL1tex)
   Cob(I)alamin [extracellular space] <-> Cob(I)alamin [periplasm]

64. Cob(1)alamin transport via ABC system, periplasmatic (CBL1abcpp), EC 3.6.3.33
   ATP [cytosol] + Cob(I)alamin [periplasm] + H2O [cytosol] -> ADP [cytosol] + Cob(I)alamin [cytosol] + H+ [cytosol] + phosphate [cytosol]

65. Cob(II)alamin diffusion extracellular to periplasm (CBL2tex)
   Cob(II)alamin [extracellular space] <-> Cob(II)alamin [periplasm]

66. Cob(II)alamin transport via ABC system, periplasmatic (CBL2abcpp)
   ATP [cytosol] + Cob(II)alamin [periplasm] + H2O [cytosol] -> ADP [cytosol] + Cob(II)alamin [cytosol] + H+ [cytosol] + phosphate [cytosol]

67. cadmium transport out via ABC system, periplasmatic (CD2abc1pp)
   ATP [cytosol] + Cadmium [cytosol] + H2O [cytosol] -> ADP [cytosol] + Cadmium [periplasm] + H+ [cytosol] + phosphate [cytosol]

68. cadmium transport out via antiport, reversible, periplasmatic (CD2t6rpp)
   Cadmium [cytosol] + H+ [periplasm] + potassium [periplasm] <-> Cadmium [periplasm] + H+ [cytosol] + potassium [cytosol]

69. Cadmium diffusion extracellular to periplasm (CD2tex)
   Cadmium [extracellular space] <-> Cadmium [periplasm]

70. potassium transport via uniport reversible (facilitated diffusion), periplasmatic (Kt1rpp)
   potassium [periplasm] <-> potassium [cytosol]

71. potassium proton antiporter irreversible, periplasmatic (Kt3pp)
   H+ [periplasm] + potassium [cytosol] -> H+ [cytosol] + potassium [periplasm]

72. potassium diffusion extracellular to periplasm (Ktex)
   potassium [extracellular space] <-> potassium [periplasm]

73. ZN2t4, periplasmatic (ZN2t4pp)
   H+ [periplasm] + potassium [periplasm] + Zinc [cytosol] <-> H+ [cytosol] + potassium [cytosol] + Zinc [periplasm]

74. Zinc diffusion extracellular to periplasm (ZN2tex)
   Zinc [extracellular space] <-> Zinc [periplasm]

75. zinc transport via ABC system, periplasmatic (ZNabcpp), EC 3.6.3.5
   ATP [cytosol] + H2O [cytosol] + Zinc [periplasm] -> ADP [cytosol] + H+ [cytosol] + phosphate [cytosol] + Zinc [cytosol]

76. cellobiose diffusion extracellular to periplasm (CELLBtex)
   cellobiose [extracellular space] <-> cellobiose [periplasm]

77. cellobiose transport via PEPPyr PTS, periplasmatic (CELBptspp)
   cellobiose [periplasm] + Phosphoenolpyruvate [cytosol] -> 6-Phospho-beta-D-glucosyl-(1,4)-D-glucose [cytosol] + Pyruvate [cytosol]

78. L-cysteinylglycine diffusion extracellular to periplasm (CGLYtex)
   L-cysteinylglycine [extracellular space] <-> L-cysteinylglycine [periplasm]

79. L-cysteinylglycine transport via ABC system, periplasmatic (CGLYabcpp)
   ATP [cytosol] + L-cysteinylglycine [periplasm] + H2O [cytosol] -> ADP [cytosol] + L-cysteinylglycine [cytosol] + H+ [cytosol] + phosphate [cytosol]

80. Cholate diffusion extracellular to periplasm (CHOLATEtex)
   Cholate [extracellular space] <-> Cholate [periplasm]

81. Citrate diffusion extracellular to periplasm (CITtex)
   Citrate [extracellular space] <-> Citrate [periplasm]

82. iron (III) dicitrate transport via ABC system, periplasmatic (FEDCabcpp)
   ATP [cytosol] + 2 Citrate [periplasm] + Fe3+ [periplasm] + H2O [cytosol] -> ADP [cytosol] + 2 Citrate [cytosol] + Fe3+ [cytosol] + H+ [cytosol] + phosphate [cytosol]

83. Chloride diffusion extracellular to periplasm (CLtex)
   Chloride [extracellular space] <-> Chloride [periplasm]

84. Major Facilitator(MFS) TCDB:2.A.1.14.6, periplasmatic (r2137pp)
   Chloride [periplasm] <-> Chloride [cytosol]

85. carbon dioxide diffusion extracellular to periplasm (CO2tex)
   CO2 [extracellular space] <-> CO2 [periplasm]

86. CO2 Transporter via Diffusion, periplasmatic (CO2tpp)
   CO2 [periplasm] <-> CO2 [cytosol]

87. Co2+ diffusion extracellular to periplasm (COBALT2tex)
   Co2+ [extracellular space] <-> Co2+ [periplasm]

88. cobalt transport in/out via permease (no H+), periplasmatic (COBALTt5pp)
   Co2+ [cytosol] <-> Co2+ [periplasm]

89. cytosine diffusion extracellular to periplasm (CSNtex)
   cytosine [extracellular space] <-> cytosine [periplasm]

90. cytosine transport in via proton symport, periplasmatic (CSNt2pp)
   cytosine [periplasm] + H+ [periplasm] -> cytosine [cytosol] + H+ [cytosol]

91. Cu2+ diffusion extracellular to periplasm (CU2tex)
   Cu2+ [extracellular space] <-> Cu2+ [periplasm]

92. Copper transport via ABC system, periplasmatic (Cuabcpp)
   ATP [cytosol] + Cu2+ [periplasm] + H2O [cytosol] -> ADP [cytosol] + Cu2+ [cytosol] + H+ [cytosol] + phosphate [cytosol]

93. Copper export via ATPase, periplasmatic (Cut1pp)
   ATP [cytosol] + Cu2+ [cytosol] + H2O [cytosol] -> ADP [cytosol] + Cu2+ [periplasm] + H+ [cytosol] + phosphate [cytosol]

94. deoxycholic acid diffusion extracellular to periplasm (DCHACtex)
   deoxycholic acid [extracellular space] <-> deoxycholic acid [periplasm]

95. Gemcitabine diffusion extracellular to periplasm (DFDCYTDtex)
   Gemcitabine [extracellular space] <-> Gemcitabine [periplasm]

96. Cytidine Deaminase (Gemcitabine), periplasmatic (DFDCYTDDepp)
   Gemcitabine + H2O + H+ -> 2,2-Difluorodeoxyuridine + Ammonium  (periplasm)

97. 2,2-Difluorodeoxyuridine diffusion extracellular to periplasm (DFDURItex)
   2,2-Difluorodeoxyuridine [extracellular space] <-> 2,2-Difluorodeoxyuridine [periplasm]

98. glycochenodeoxycholate diffusion extracellular to periplasm (DGCHOLtex)
   glycochenodeoxycholate [extracellular space] <-> glycochenodeoxycholate [periplasm]

99. 2-deoxy-D-ribose diffusion extracellular to periplasm (DRIBtex)
   2-deoxy-D-ribose [extracellular space] <-> 2-deoxy-D-ribose [periplasm]

100. Deoxyribose transport via ABC system, periplasmatic (DRIBabcpp)
   ATP [cytosol] + 2-deoxy-D-ribose [periplasm] + H2O [cytosol] -> ADP [cytosol] + 2-deoxy-D-ribose [cytosol] + H+ [cytosol] + phosphate [cytosol]

101. ethanol diffusion extracellular to periplasm (ETOHtex)
   Ethanol [extracellular space] <-> Ethanol [periplasm]

102. ethanol reversible transport via proton symport, periplasmatic (ETOHt2rpp)
   Ethanol [periplasm] + H+ [periplasm] <-> Ethanol [cytosol] + H+ [cytosol]

103. 5-Fluorocytosine diffusion extracellular to periplasm (FCSNtex)
   5-Fluorocytosine [extracellular space] <-> 5-Fluorocytosine [periplasm]

104. 5-fluorocytosine transport via Faciliated Diffusion, periplasmatic (FCSNtpp)
   5-Fluorocytosine [periplasm] <-> 5-Fluorocytosine [cytosol]

105. Fe2+ diffusion extracellular to periplasm (FE2tex)
   Fe2+ [extracellular space] <-> Fe2+ [periplasm]

106. iron (II) transport via ABC system, periplasmatic (FE2abcpp)
   ATP [cytosol] + Fe2+ [periplasm] + H2O [cytosol] -> ADP [cytosol] + Fe2+ [cytosol] + H+ [cytosol] + phosphate [cytosol]

107. Fe3+ diffusion extracellular to periplasm (FE3tex)
   Fe3+ [extracellular space] <-> Fe3+ [periplasm]

108. iron (III) transport via ABC system, periplasmatic (FE3abcpp), EC 3.6.3.30
   ATP [cytosol] + Fe3+ [periplasm] + H2O [cytosol] -> ADP [cytosol] + Fe3+ [cytosol] + H+ [cytosol] + phosphate [cytosol]

109. iron III transport, periplasmatic (FE3t4pp)
   Fe3+ [periplasm] -> Fe3+ [cytosol]

110. Ferrichrome diffusion extracellular to periplasm (FECRMtex)
   Ferrichrome [extracellular space] <-> Ferrichrome [periplasm]

111. Ferrichrome transport via ABC module, periplasmatic (FECRMabcpp), EC 3.6.3.34
   ATP [cytosol] + Ferrichrome [periplasm] + H2O [cytosol] -> ADP [cytosol] + Ferrichrome [cytosol] + H+ [cytosol] + phosphate [cytosol]

112. Formate diffusion extracellular to periplasm (FORtex)
   Formate [extracellular space] <-> Formate [periplasm]

113. formate transport in via proton symport, periplasmatic (FORt2rpp)
   Formate [periplasm] + H+ [periplasm] <-> Formate [cytosol] + H+ [cytosol]

114. D-Fructose diffusion extracellular to periplasm (FRUtex)
   D-Fructose [extracellular space] <-> D-Fructose [periplasm]

115. D-fructose transport via PEP:Pyr PTS, periplasmatic (FRUptspp)
   D-Fructose [periplasm] + Phosphoenolpyruvate [cytosol] -> D-Fructose 1-phosphate [cytosol] + Pyruvate [cytosol]

116. Transport of D-Fructose via Uniport, periplasmatic (FRUt1rpp)
   D-Fructose [periplasm] <-> D-Fructose [cytosol]

117. Fumarate diffusion extracellular to periplasm (FUMtex)
   Fumarate [extracellular space] <-> Fumarate [periplasm]

118. Fumarate transport via proton symport (2 H), periplasmatic (FUMt2_2pp)
   Fumarate [periplasm] + 2 H+ [periplasm] -> Fumarate [cytosol] + 2 H+ [cytosol]

119. Fumarate transport via diffusion, periplasmatic (FUMtpp)
   Fumarate [cytosol] <-> Fumarate [periplasm]

120. galactitol diffusion extracellular to periplasm (GALTtex)
   galactitol [extracellular space] <-> galactitol [periplasm]

121. Galactitol transport via PEP:Pyr PTS, periplasmatic (GALTptspp)
   galactitol [periplasm] + Phosphoenolpyruvate [cytosol] -> Galactitol 1-phosphate [cytosol] + Pyruvate [cytosol]

122. galacturonate transport in via proton symport, periplasmatic (GALURt2rpp)
   D-Galacturonate [cytosol] + H+ [cytosol] <-> D-Galacturonate [periplasm] + H+ [periplasm]

123. D-Galacturonate diffusion extracellular to periplasm (GALURtex)
   D-Galacturonate [extracellular space] <-> D-Galacturonate [periplasm]

124. D-Galactose diffusion extracellular to periplasm (GALtex)
   D-Galactose [extracellular space] <-> D-Galactose [periplasm]

125. D-galactose transport via ABC system, periplasmatic (GALabcpp), EC 3.6.3.17
   ATP [cytosol] + D-Galactose [periplasm] + H2O [cytosol] -> ADP [cytosol] + D-Galactose [cytosol] + H+ [cytosol] + phosphate [cytosol]

126. D-Galactose Transport via Proton Symport, periplasmatic (GALt2_2pp)
   D-Galactose [periplasm] + 2 H+ [periplasm] <-> D-Galactose [cytosol] + 2 H+ [cytosol]

127. D-Glucosamine diffusion extracellular to periplasm (GAMtex)
   D-Glucosamine [extracellular space] <-> D-Glucosamine [periplasm]

128. D-glucosamine transport via PEP:Pyr PTS, periplasmatic (GAMptspp)
   D-Glucosamine [periplasm] + Phosphoenolpyruvate [cytosol] -> D-Glucosamine 6-phosphate [cytosol] + Pyruvate [cytosol]

129. glycolaldehyde diffusion extracellular to periplasm (GCALDtex)
   glycolaldehyde [extracellular space] <-> glycolaldehyde [periplasm]

130. Glycoaldehydye reversible transport, periplasmatic (GCALDtpp)
   glycolaldehyde [periplasm] <-> glycolaldehyde [cytosol]

131. Glycocholate diffusion extracellular to periplasm (GCHOLAtex)
   glycocholate [extracellular space] <-> glycocholate [periplasm]

132. D-gluconate diffusion extracellular to periplasm (GLCNtex)
   D-gluconate [extracellular space] <-> D-gluconate [periplasm]

133. D-gluconate transport via proton symport, reversible, periplasmatic (GLCNt2rpp)
   D-gluconate [periplasm] + H+ [periplasm] <-> D-gluconate [cytosol] + H+ [cytosol]

134. D-glucuronate diffusion extracellular to periplasm (GLCURtex)
   D-glucuronate [extracellular space] <-> D-glucuronate [periplasm]

135. glucuronate transport in via proton symport, periplasmatic (GLCURt2rpp)
   D-glucuronate [periplasm] + H+ [periplasm] <-> D-glucuronate [cytosol] + H+ [cytosol]

136. D-glucose diffusion extracellular to periplasm (GLC_Dtex)
   D-glucose [extracellular space] <-> D-glucose [periplasm]

137. D-glucose transport via ABC system, periplasmatic (GLCabcpp), EC 3.6.3.17
   ATP [cytosol] + D-glucose [periplasm] + H2O [cytosol] -> ADP [cytosol] + D-glucose [cytosol] + H+ [cytosol] + phosphate [cytosol]

138. D-glucose transport via PEP:Pyr PTS, periplasmatic (GLCptspp)
   D-glucose [periplasm] + Phosphoenolpyruvate [cytosol] -> D-Glucose 6-phosphate [cytosol] + Pyruvate [cytosol]

139. D-glucose transport in via proton symport, periplasmatic (GLCt2pp)
   D-glucose [periplasm] + H+ [periplasm] -> D-glucose [cytosol] + H+ [cytosol]

140. L-glutamine diffusion extracellular to periplasm (GLN_Ltex)
   L-glutamine [extracellular space] <-> L-glutamine [periplasm]

141. L-glutamine transport via ABC system, periplasmatic (GLNabcpp), EC 3.6.3.21
   ATP [cytosol] + L-glutamine [periplasm] + H2O [cytosol] -> ADP [cytosol] + L-glutamine [cytosol] + H+ [cytosol] + phosphate [cytosol]

142. L-glutamate diffusion extracellular to periplasm (GLU_Ltex)
   L-glutamate [extracellular space] <-> L-glutamate [periplasm]

143. L-glutamate transport via ABC system, periplasmatic (GLUabcpp), EC 3.6.3.21
   ATP [cytosol] + L-glutamate [periplasm] + H2O [cytosol] -> ADP [cytosol] + L-glutamate [cytosol] + H+ [cytosol] + phosphate [cytosol]

144. Major Facilitator (Mfs) Tcdb:2.A.18.6.3, periplasmatic (r1144pp)
   L-glutamate [periplasm] + Sodium [periplasm] -> L-glutamate [cytosol] + Sodium [cytosol]

145. Glycyl-L-asparagine diffusion extracellular to periplasm (GLYASNtex)
   Glycyl-L-asparagine [extracellular space] <-> Glycyl-L-asparagine [periplasm]

146. Glycyl-L-asparagine transport via ABC system, periplasmatic (GLYASNabcpp)
   ATP [cytosol] + Glycyl-L-asparagine [periplasm] + H2O [cytosol] -> ADP [cytosol] + Glycyl-L-asparagine [cytosol] + H+ [cytosol] + phosphate [cytosol]

147. Glycyl-L-aspartate diffusion extracellular to periplasm (GLYASPtex)
   Glycyl-L-aspartate [extracellular space] <-> Glycyl-L-aspartate [periplasm]

148. Glycyl-L-aspartate transport via ABC system, periplasmatic (GLYASPabcpp)
   ATP [cytosol] + Glycyl-L-aspartate [periplasm] + H2O [cytosol] -> ADP [cytosol] + Glycyl-L-aspartate [cytosol] + H+ [cytosol] + phosphate [cytosol]

149. glycine betaine diffusion extracellular to periplasm (GLYBtex)
   glycine betaine [extracellular space] <-> glycine betaine [periplasm]

150. Glycine betaine transport via ABC system, periplasmatic (GLYBabcpp)
   ATP [cytosol] + glycine betaine [periplasm] + H2O [cytosol] -> ADP [cytosol] + glycine betaine [cytosol] + H+ [cytosol] + phosphate [cytosol]

151. Glycerol 3-phosphate diffusion extracellular to periplasm (GLYC3Ptex)
   Glycerol 3-phosphate [extracellular space] <-> Glycerol 3-phosphate [periplasm]

152. sn-Glycerol 3-phosphate transport via ABC system, periplasmatic (GLYC3Pabcpp), EC 3.6.3.20
   ATP [cytosol] + Glycerol 3-phosphate [periplasm] + H2O [cytosol] -> ADP [cytosol] + Glycerol 3-phosphate [cytosol] + H+ [cytosol] + phosphate [cytosol]

153. glycerol-3-phosphate transport in via proton symport irreversible, periplasmatic (GLYC3Ptipp)
   Glycerol 3-phosphate [periplasm] + H+ [periplasm] -> Glycerol 3-phosphate [cytosol] + H+ [cytosol]

154. Gly-Cys diffusion extracellular to periplasm (GLYCYStex)
   Gly-Cys [extracellular space] <-> Gly-Cys [periplasm]

155. Gly-Cys ABC transporter, periplasmatic (GLYCYSabcpp)
   ATP [cytosol] + Gly-Cys [periplasm] + H2O [cytosol] -> ADP [cytosol] + Gly-Cys [cytosol] + H+ [cytosol] + phosphate [cytosol]

156. Glycerol diffusion extracellular to periplasm (GLYCtex)
   Glycerol [extracellular space] <-> Glycerol [periplasm]

157. Glycerol Transport via Channel, periplasmatic (GLYCtpp)
   Glycerol [cytosol] <-> Glycerol [periplasm]

158. Glycyl-L-glutamine diffusion extracellular to periplasm (GLYGLNtex)
   Glycyl-L-glutamine [extracellular space] <-> Glycyl-L-glutamine [periplasm]

159. Glycyl-L-glutamine transport via ABC system, periplasmatic (GLYGLNabcpp)
   ATP [cytosol] + Glycyl-L-glutamine [periplasm] + H2O [cytosol] -> ADP [cytosol] + Glycyl-L-glutamine [cytosol] + H+ [cytosol] + phosphate [cytosol]

160. Glycyl-L-glutamate diffusion extracellular to periplasm (GLYGLUtex)
   Glycyl-L-glutamate [extracellular space] <-> Glycyl-L-glutamate [periplasm]

161. Glycyl-L-glutamate transport via ABC system, periplasmatic (GLYGLUabcpp)
   ATP [cytosol] + Glycyl-L-glutamate [periplasm] + H2O [cytosol] -> ADP [cytosol] + Glycyl-L-glutamate [cytosol] + H+ [cytosol] + phosphate [cytosol]

162. Glycylleucine diffusion extracellular to periplasm (GLYLEUtex)
   Glycylleucine [extracellular space] <-> Glycylleucine [periplasm]

163. Transport of Glycylleucine by the Apical Pept1 Amino Acid Transporters, periplasmatic (GLYLEUPEPT1tcpp)
   Glycylleucine [periplasm] + H+ [periplasm] -> Glycylleucine [cytosol] + H+ [cytosol]

164. Glycyl-L-methionine diffusion extracellular to periplasm (GLYMETtex)
   Glycyl-L-methionine [extracellular space] <-> Glycyl-L-methionine [periplasm]